1499681.0 (lanl/friendlyNets): Pyruvate metabolism
Organism: Collinsella sp. MS5
5 reactions and 7 genes.
The model file names no subsystems; reactions are grouped by the subsystem or pathway that their identifiers have in BiGG, VMH, KEGG or MetaCyc, so a group may be only a fragment of its pathway.

1. (R)-Lactate:ferricytochrome-c 2-oxidoreductase, EC 1.1.2.4
   2 Cytochrome c3+ + D-Lactate <-> 2 Cytochrome c2+ + Pyruvate + 2 H+  (cytosol)
   Genes: MBU9062010.1

2. ATP:pyruvate,phosphate phosphotransferase, EC 2.7.9.1
   ATP + Phosphate + Pyruvate -> PPi + AMP + Phosphoenolpyruvate + 2 H+  (cytosol)
   Genes: MBU9063305.1

3. phosphate:oxaloacetate carboxy-lyase (adding phosphate;phosphoenolpyruvate-forming), EC 4.1.1.31
   Phosphate + Oxaloacetate + H+ <-> H2O + CO2 + Phosphoenolpyruvate  (cytosol)
   Genes: MBU9062237.1

4. Acetyl phosphate phosphohydrolase, EC 3.6.1.7
   H2O + Acetylphosphate -> Phosphate + Acetate + H+  (cytosol)
   Genes: MBU9062448.1 or MBU9062829.1

5. Acetyl-CoA:formate C-acetyltransferase, EC 2.3.1.54
   Acetyl-CoA + Formate -> CoA + Pyruvate  (cytosol)
   Genes: MBU9063361.1 or MBU9063360.1

Genes: MBU9062010.1, MBU9062237.1, MBU9063305.1, MBU9062448.1, MBU9062829.1, MBU9063361.1, MBU9063360.1